# De Novo Triacylglycerol Biosynthesis TG(21:0/19:0/a-25:0) (SMP0035437, PW036339)

Organism: Homo sapiens
Category: Metabolite Pathway / Metabolic

## Summary
A triglyceride (TG, triacylglycerol, TAG, or triacylglyceride) is an ester derived from glycerol and three fatty acids. Triglycerides are the main constituents of body fat in humans and other animals, as well as vegetable fat. They are also present in the blood to enable the bidirectional transference of adipose fat and blood glucose from the liver, and are a major component of human skin oils. (Wikipedia) De novo biosynthesis of triglycerides is also known as the phosphatidic acid pathway, and it is mainly associated with the liver and adipose tissue. All membrane-localized enzymes are coloured dark green in the image. First, dihydroxyacetone phosphate (or glycerone phosphate) from glycolysis is used by the cytosolic enzyme glycerol-3-phosphate dehydrogenase [NAD(+)] to synthesize sn-glycerol 3-phosphate. Second, the mitochondrial outer membrane enzyme glycerol-3-phosphate acyltransferase esterifies an acyl-group to the sn-1 position of sn-glycerol 3-phosphate to form 1-acyl-sn-glycerol 3-phosphate (lysophosphatidic acid or LPA). The next three steps are localized to the endoplasmic reticulum membrane. The enzyme 1-acyl-sn-glycerol-3-phosphate acyltransferase converts LPA into phosphatidic acid (1,2-diacyl-sn-glycerol 3-phosphate) by esterifying an acyl-group to the sn-2 position of the glycerol backbone. Next, magnesium-dependent phosphatidate phosphatase catalyzes the conversion of phosphatidic acid into diacylglycerol. Last, the enzyme diacylglycerol O-acyltransferase synthesizes triacylglycerol from diacylglycerol and a fatty acyl-CoA.

## Reactions and transport
1. NADH + Dihydroxyacetone phosphate + Hydrogen Ion => NAD + Glycerol 3-phosphate; catalyst: Glycerol-3-phosphate dehydrogenase [NAD(+)], cytoplasmic (GPD1)
2. Heneicosanoyl-CoA + Glycerol 3-phosphate => Coenzyme A + LPA(21:0/0:0); catalyst: Glycerol-3-phosphate acyltransferase 1, mitochondrial (GPAM)
3. Nonadecanoyl-CoA + LPA(21:0/0:0) => Coenzyme A + PA(21:0/19:0); catalyst: 1-acyl-sn-glycerol-3-phosphate acyltransferase alpha (AGPAT1)
4. Water + PA(21:0/19:0) => DG(21:0/19:0/0:0) + Phosphate; catalyst: Phosphatidate phosphatase LPIN1 (LPIN1)
5. Anteisopentacosanoyl-CoA + DG(21:0/19:0/0:0) => Coenzyme A + TG(21:0/19:0/a-25:0); catalyst: Diacylglycerol O-acyltransferase 1 (DGAT1)

## Linked pathways
Glycolysis via Dihydroxyacetone phosphate

## Proteins
Glycerol-3-phosphate acyltransferase 1, mitochondrial (GPAM, Q9HCL2); Glycerol-3-phosphate dehydrogenase [NAD(+)], cytoplasmic (GPD1, P21695); 1-acyl-sn-glycerol-3-phosphate acyltransferase alpha (AGPAT1, Q99943); Diacylglycerol O-acyltransferase 1 (DGAT1, O75907); Phosphatidate phosphatase LPIN1 (LPIN1, Q14693)

## Metabolites
Anteisopentacosanoyl-CoA; Coenzyme A; DG(21:0/19:0/0:0); Dihydroxyacetone phosphate; Glycerol 3-phosphate; Heneicosanoyl-CoA; Hydrogen Ion; LPA(21:0/0:0); NAD; NADH; Nonadecanoyl-CoA; PA(21:0/19:0); Phosphate; TG(21:0/19:0/a-25:0); Water

## References
PMID 18238778, PMID 21873652, PMID 16214399, PMID 8944226, PMID 24549054, PMID 7772607, PMID 14702039, PMID 17974005